Phenylalanine metabolism in an organism or community that the file does not name
Subsystem of FNED7-bin-3 (celawson87/reverseEcology), a genome-scale metabolic model of an organism or community that the file does not name. It holds 5 reactions and 6 genes.
The model file names no subsystems; reactions are grouped by the subsystem or pathway that their identifiers have in BiGG, VMH, KEGG or MetaCyc, so a group may be only a fragment of its pathway.

reaction | equation | compartment | EC | gene rule | PMID
2-phenylacetamide amidohydrolase | H2O + H+ + 2-Phenylacetamide ⇌ NH3 + PACT | cytosol | 3.5.1.4 | FNED7-bin-3_CDS_5206 | -
L phenylalanine carboxy lyase phenylethylamine forming | L-Phenylalanine + H+ → CO2 + Phenethylamine | cytosol | 4.1.1.28, 4.1.1.53 | FNED7-bin-3_CDS_4608 | -
(S)-3-hydroxyacyl-CoA:NAD+ oxidoreductase | NAD + (3S)-3-Hydroxyadipyl-CoA ⇌ NADH + H+ + 3-Oxoadipyl-CoA | cytosol | 1.1.1.157, 1.1.1.35 | FNED7-bin-3_CDS_4712 or FNED7-bin-3_CDS_4712 | -
L phenylalanine ammonia lyase trans cinnamate forming | L-Phenylalanine ⇌ NH3 + (E)-Cinnamate | cytosol | 4.3.1.24, 4.3.1.25, 4.3.1.5 | FNED7-bin-3_CDS_5068 | -
L-Phenylalanine:2-oxoglutarate aminotransferase | 2-Oxoglutarate + L-Phenylalanine ⇌ L-Glutamate + Phenylpyruvate | cytosol | 2.6.1.1, 2.6.1.5, 2.6.1.57 | FNED7-bin-3_CDS_3533 and FNED7-bin-3_CDS_3058 | -

Genes: FNED7-bin-3_CDS_5206, FNED7-bin-3_CDS_4608, FNED7-bin-3_CDS_4712, FNED7-bin-3_CDS_5068, FNED7-bin-3_CDS_3533, FNED7-bin-3_CDS_3058